Path2Models BMID000000142182: Pyrimidine metabolism
Organism: Mesorhizobium australicum (strain LMG 24608 / HAMBI 3006 / WSM2073)
53 reactions and 50 genes.
The model assigns no subsystems; reactions are grouped by the KEGG pathway of their KEGG reaction, so a group may be only a fragment of its pathway. Arrows are two-way because the pipeline did not curate directions.

- UDP + ADP ⇌ ATP + UMP(2-) in the intracellular. ATP:UMP phosphotransferase (EC 2.7.4.14, 2.7.4.22, 2.7.4.25, 2.7.4.4), encoded by pyrH or cmk.
- uracil + 5-phosphoribosyl diphosphate ⇌ diphosphate(3-) + UMP(2-) in the intracellular. UMP:diphosphate phospho-alpha-D-ribosyltransferase (EC 2.4.2.9), encoded by upp.
- orotate + 5-phosphoribosyl diphosphate ⇌ diphosphate(3-) + orotidine 5'-phosphate(3-) in the intracellular. Orotidine-5'-phosphate:diphosphate phospho-alpha-D-ribosyl-transferase (EC 2.4.2.10), encoded by pyrE.
- H(+) + orotidine 5'-phosphate(3-) ⇌ CO(2) + UMP(2-) in the intracellular. orotidine-5'-phosphate carboxy-lyase (UMP-forming) (EC 4.1.1.23), encoded by pyrF.
- H2O + UMP(2-) ⇌ uridine + phosphate in the intracellular. Uridine 5'-monophosphate phosphohydrolase (EC 3.1.3.1, 3.1.3.2, 3.1.3.25, 3.1.3.31, 3.1.3.5, 3.1.4.16), encoded by MESAU_RS09580 or surE.
- H(+) + H2O + cytidine ⇌ NH4(+) + uridine in the intracellular. Cytidine aminohydrolase (EC 3.5.4.5), encoded by cdd.
- H(+) + H2O + CTP(3-) ⇌ UTP (3-) + NH4(+) in the intracellular. CTP aminohydrolase (EC 3.5.4.13), encoded by dcd or MESAU_RS27045 or MESAU_RS29260.
- 2 H(+) + CTP(3-) + ADP + phosphate ⇌ UTP (3-) + NH4(+) + ATP in the intracellular. UTP:ammonia ligase (ADP-forming) (EC 6.3.4.2), encoded by MESAU_RS19760.
- H(+) + H2O + dCTP(3-) ⇌ NH4(+) + dUTP(3-) in the intracellular. dCTP aminohydrolase (EC 3.5.4.13, 3.5.4.14), encoded by dcd or MESAU_RS27045 or MESAU_RS29260.
- H2O + dUTP(3-) ⇌ H(+) + diphosphate(3-) + dUMP in the intracellular. dUTP nucleotidohydrolase (EC 3.6.1.19, 3.6.1.23), encoded by dut or rdgB.
- dUDP + ADP ⇌ dUMP + ATP in the intracellular. ATP:dUMP phosphotransferase (EC 2.7.4.14, 2.7.4.22, 2.7.4.25, 2.7.4.4, 2.7.4.9, 2.7.4.-), encoded by tmk.
- H(+) + dUMP + ADP ⇌ ATP + 2'-deoxyuridine in the intracellular. ATP:deoxyuridine 5'-phosphotransferase (EC 2.7.1.21, 2.7.1.76), encoded by MESAU_RS10600.
- H(+) + H2O + 2'-deoxycytidine ⇌ NH4(+) + 2'-deoxyuridine in the intracellular. Deoxycytidine aminohydrolase (EC 3.5.4.14, 3.5.4.5), encoded by cdd.
- 2'-deoxyuridine + phosphate ⇌ uracil + 2-deoxy-alpha-D-ribose 1-phosphate(2-) in the intracellular. deoxyuridine:orthophosphate 2-deoxy-D-ribosyltransferase (EC 2.4.2.1, 2.4.2.2, 2.4.2.23, 2.4.2.4), encoded by MESAU_RS09075 or MESAU_RS19135 or deoA.
- thymidine + phosphate ⇌ thymine + 2-deoxy-alpha-D-ribose 1-phosphate(2-) in the intracellular. thymidine:phosphate deoxy-alpha-D-ribosyltransferase (EC 2.4.2.2, 2.4.2.4), encoded by deoA.
- H2O + pseudouridine 5'-phosphate(2-) ⇌ uracil + D-ribose 5-phosphate in the intracellular. uracil hydro-lyase (adding D-ribose 5-phosphate;pseudouridine-5'-phosphate-forming) (EC 3.2.-.-, 4.2.1.70), encoded by MESAU_RS21655.
- (6R)-5,10-methylenetetrahydrofolate + dUMP ⇌ dTMP + dihydrofolate(2-) in the intracellular. 5,10-Methylenetetrahydrofolate:dUMP C-methyltransferase (EC 2.1.1.45), encoded by MESAU_RS16940.
- dTDP + ADP ⇌ dTMP + ATP in the intracellular. ATP:dTMP phosphotransferase (EC 2.7.4.12, 2.7.4.9), encoded by tmk.
- H2O + dTMP ⇌ thymidine + phosphate in the intracellular. Thymidylate 5'-phosphohydrolase (EC 3.1.3.35, 3.1.3.5), encoded by MESAU_RS09580 or surE.
- H(+) + dTMP + ADP ⇌ ATP + thymidine in the intracellular. ATP:thymidine 5'-phosphotransferase (EC 2.7.1.21), encoded by MESAU_RS10600.
- diphosphate(3-) + A 3'-phosphopolynucleotide ⇌ UTP (3-) + A 3'-phosphopolynucleotide in the intracellular. UTP:RNA uridylyltransferase (EC 2.7.7.48, 2.7.7.52, 2.7.7.6), encoded by MESAU_RS20600 or rpoC or rpoB or rpoZ.
- UDP + A 3'-phosphopolynucleotide ⇌ A 3'-phosphopolynucleotide + phosphate in the intracellular. polyribonucleotide:phosphate uridylyltransferase (EC 2.7.7.8), encoded by pnp.
- A 3'-phosphopolynucleotide + CTP(3-) ⇌ diphosphate(3-) + A 3'-phosphopolynucleotide in the intracellular. CTP:RNA cytidylyltransferase (DNA-directed) (EC 2.7.7.48, 2.7.7.6), encoded by MESAU_RS20600 or rpoC or rpoB or rpoZ.
- CDP + A 3'-phosphopolynucleotide ⇌ A 3'-phosphopolynucleotide + phosphate in the intracellular. polyribonucleotide:phosphate cytidylyltransferase (EC 2.7.7.8), encoded by pnp.
- diphosphate(3-) + DNA ⇌ dCTP(3-) + DNA in the intracellular. Deoxycytidine triphosphate:DNA deoxynucleotidyltransferase (DNA-directed) (EC 2.7.7.7), encoded by dnaN or MESAU_RS00300 or dnaQ or holA or polA or dnaE or MESAU_RS20225 or MESAU_RS23370.
- H(+) + ATP + dCDP ⇌ dCTP(3-) + ADP in the intracellular. ATP:dCDP phosphotransferase (EC 2.7.4.6), encoded by ndk.
- diphosphate(3-) + DNA ⇌ dTTP(3-) + DNA in the intracellular. deoxythymidine triphosphate:DNA deoxynucleotidyltransferase (DNA-directed) (EC 2.7.7.7), encoded by dnaN or MESAU_RS00300 or dnaQ or holA or polA or dnaE or MESAU_RS20225 or MESAU_RS23370.
- H(+) + dTDP + ATP ⇌ dTTP(3-) + ADP in the intracellular. ATP:dTDP phosphotransferase (EC 2.7.4.6), encoded by ndk.
- H(+) + diphosphate(3-) + UMP(2-) ⇌ UTP (3-) + H2O in the intracellular. Uridine triphosphate pyrophosphohydrolase (EC 3.1.3.31, 3.1.4.1, 3.6.1.19, 3.6.1.23, 3.6.1.8, 3.6.1.9), encoded by mazG or rdgB.
- H(+) + UDP + ATP ⇌ UTP (3-) + ADP in the intracellular. ATP:UDP phosphotransferase (EC 2.7.4.6), encoded by ndk.
- 2 H(+) + CTP(3-) + ADP + L-glutamate + phosphate ⇌ UTP (3-) + H2O + ATP + L-glutamine zwitterion in the intracellular. UTP:L-glutamine amido-ligase (ADP-forming) (EC 6.3.4.2), encoded by MESAU_RS19760.
- H2O + 2 ATP + L-glutamine zwitterion + bicarbonate ⇌ 2 H(+) + carbamoyl phosphate(2-) + 2 ADP + L-glutamate + phosphate in the intracellular. hydrogen-carbonate:L-glutamine amido-ligase (ADP-forming, carbamate-phosphorylating) (EC 6.3.5.5), encoded by carB or carA.
- H(+) + N-carbamoyl-L-aspartate(2-) + phosphate ⇌ carbamoyl phosphate(2-) + L-aspartate(1-) in the intracellular. carbamoyl-phosphate:L-aspartate carbamoyltransferase (EC 2.1.3.2), encoded by MESAU_RS19440.
- H2O + CTP(3-) ⇌ H(+) + diphosphate(3-) + CMP in the intracellular. CTP diphosphohydrolase (diphosphate-forming) (EC 3.6.1.-, 3.6.1.19, 3.6.1.8), encoded by mazG.
- H(+) + ATP + dUDP ⇌ dUTP(3-) + ADP in the intracellular. ATP:dUDP phosphotransferase (EC 2.7.4.6), encoded by ndk.
- H2O + UDP-D-glucose(2-) ⇌ 2 H(+) + UMP(2-) + alpha-D-glucose 1-phosphate(2-) in the intracellular. UDP-glucose glucophosphohydrolase (EC 3.6.1.45, 3.6.1.8, 3.6.1.9), encoded by mazG.
- orotate + succinate(2-) ⇌ (S)-dihydroorotate + fumarate(2-) in the intracellular. (S)-dihydroorotate:fumarate oxidoreductase (EC 1.3.98.1), encoded by MESAU_RS29085.
- H2O + (S)-dihydroorotate ⇌ H(+) + N-carbamoyl-L-aspartate(2-) in the intracellular. (S)-dihydroorotate amidohydrolase (EC 3.5.2.3), encoded by MESAU_RS04310 or MESAU_RS19435 or MESAU_RS23705.
- orotate + a quinol ⇌ a quinone + (S)-dihydroorotate in the intracellular. (S)-dihydroorotate:quinone oxidoreductase (EC 1.3.5.2), encoded by MESAU_RS29085.
- H(+) + NADH(2-) + orotate ⇌ (S)-dihydroorotate + NAD(+) in the intracellular. (S)-dihydroorotate:NAD+ oxidoreductase (EC 1.3.1.14, 1.3.3.2, 1.3.99.11), encoded by MESAU_RS29085.
- H2O + 5,6-dihydrouracil ⇌ H(+) + N-carbamoyl-beta-alaninate in the intracellular. 5,6-Dihydrouracil amidohydrolase (EC 3.5.2.2), encoded by hydA.
- H(+) + CDP + ATP ⇌ CTP(3-) + ADP in the intracellular. ATP:CDP phosphotransferase (EC 2.7.4.3, 2.7.4.6), encoded by ndk.
- CDP + ADP ⇌ ATP + CMP in the intracellular. ATP:CMP phosphotransferase (EC 2.7.4.14, 2.7.4.25, 2.7.4.3), encoded by cmk.
- H2O + CMP ⇌ cytidine + phosphate in the intracellular. Cytidine-5'-monophosphate phosphohydrolase (EC 3.1.3.1, 3.1.3.2, 3.1.3.5), encoded by MESAU_RS09580 or surE.
- H2O + 5,6-dihydrothymine ⇌ H(+) + 3-ureido-isobutyrate in the intracellular. 5,6-Dihydrothymine amidohydrolase (EC 3.5.2.2), encoded by hydA.
- H2O + 2',3'-cyclic UMP ⇌ H(+) + 3'-UMP in the intracellular. 2',3'-Cyclic UMP 3'-nucleotidohydrolase (EC 3.1.4.16), encoded by MESAU_RS20440.
- H2O + 2',3'-cyclic CMP ⇌ H(+) + 3'-CMP in the intracellular. 2',3'-Cyclic CMP 3'-nucleotidohydrolase (EC 3.1.4.16), encoded by MESAU_RS20440.
- thioredoxin + UDP ⇌ thioredoxin disulfide + H2O + dUDP in the intracellular. 2'-Deoxyuridine 5'-diphosphate:oxidized-thioredoxin 2'-oxidoreductase (EC 1.17.4.1), encoded by MESAU_RS21285.
- H(+) + thioredoxin disulfide + NADPH ⇌ thioredoxin + NADP(+) in the intracellular. NADPH:oxidized-thioredoxin oxidoreductase (EC 1.6.4.5, 1.8.1.9), encoded by MESAU_RS03680 or trxB or MESAU_RS12550 or MESAU_RS19045.
- thioredoxin + CDP ⇌ thioredoxin disulfide + H2O + dCDP in the intracellular. 2'-Deoxycytidine diphosphate:oxidized-thioredoxin 2'-oxidoreductase (EC 1.17.4.1), encoded by MESAU_RS21285.
- dCDP + ADP ⇌ dCMP(2-) + ATP in the intracellular. ATP:dCMP phosphotransferase (EC 2.7.4.14, 2.7.4.25, 2.7.4.-), encoded by cmk.
- H2O + dCMP(2-) ⇌ 2'-deoxycytidine + phosphate in the intracellular. 2'-Deoxycytidine 5'-monophosphate phosphohydrolase (EC 3.1.3.-, 3.1.3.5), encoded by MESAU_RS09580 or surE.
- H2O + dCDP ⇌ H(+) + dCMP(2-) + phosphate in the intracellular. dCDP nucleotidohydrolase (EC 3.6.1.12, 3.6.1.15, 3.6.1.19, 3.6.1.6, 3.6.1.9), encoded by cmk.

Genes: MESAU_RS21285, pyrH, cmk, carB, carA, MESAU_RS19440, MESAU_RS04310, MESAU_RS19435, MESAU_RS23705, MESAU_RS29085, pyrE, pnp, MESAU_RS20600, rpoC, rpoB, rpoZ, ndk, dcd, MESAU_RS27045, MESAU_RS29260, MESAU_RS19760, upp, MESAU_RS09580, surE, hydA, cdd, MESAU_RS03680, trxB, MESAU_RS12550, MESAU_RS19045, dnaN, MESAU_RS00300, dnaQ, holA, polA, dnaE, MESAU_RS20225, MESAU_RS23370, dut, rdgB, tmk, MESAU_RS10600, MESAU_RS09075, MESAU_RS19135, deoA, MESAU_RS16940, pyrF, mazG, MESAU_RS20440, MESAU_RS21655